Carbon fixation pathways in prokaryotes in Cyanothece sp. (strain PCC 7822)
Subsystem of Path2Models BMID000000140471, a genome-scale metabolic model of Cyanothece sp. (strain PCC 7822). It holds 23 reactions and 42 genes.
The model assigns no subsystems; reactions are grouped by the KEGG pathway of their KEGG reaction, so a group may be only a fragment of its pathway. Arrows are two-way because the pipeline did not curate directions.

reaction | equation | compartment | EC | gene rule | PMID
Succinate:CoA ligase (ADP-forming) | ADP + phosphate + succinyl-CoA(5-) <=> CoA + succinate(2-) + ATP | intracellular | 6.2.1.4, 6.2.1.5 | Cyan7822_3782 or Cyan7822_3783 | -
Succinate:(acceptor) oxidoreductase | H(+) + succinate(2-) + FAD <=> H(+) + FADH2 + fumarate(2-) | intracellular | 1.3.5.1, 1.3.99.1 | Cyan7822_1551 or Cyan7822_3071 | -
(S)-malate hydro-lyase (fumarate-forming) | H2O + fumarate(2-) <=> (S)-malate | intracellular | 4.2.1.2 | Cyan7822_2824 or MetaCyc_GJAC_2859_MONOMER | -
(S)-malate:NAD+ oxidoreductase | H(+) + NADH(2-) + oxaloacetate <=> NAD(+) + (S)-malate | intracellular | 1.1.1.299, 1.1.1.37, 1.1.1.38 | Cyan7822_3004 | -
succinyl-CoA:malate CoA-transferase | succinyl-CoA(5-) + (S)-malate <=> (S)-malyl-CoA + succinate(2-) | intracellular | 2.8.3.- | Cyan7822_3782 or Cyan7822_3783 | -
5-methyltetrahydrofolate:NAD+ oxidoreductase | H(+) + NADH(2-) + (6R)-5,10-methylenetetrahydrofolate <=> 5-methyltetrahydrofolate(2-) + NAD(+) | intracellular | 1.5.1.20 | Cyan7822_3577 or MetaCyc_GJAC_3618_MONOMER | -
isocitrate hydro-lyase (cis-aconitate-forming) | H2O + cis-aconitate(3-) <=> isocitrate(3-) | intracellular | 4.2.1.3 | Cyan7822_0752 | -
Isocitrate:NADP+ oxidoreductase (decarboxylating) | CO(2) + 2-oxoglutarate + NADPH <=> NADP(+) + isocitrate(3-) | intracellular | 1.1.1.42 | Cyan7822_1400 | -
5,10-methylenetetrahydrofolate:NADP+ oxidoreductase | (6R)-5,10-methylenetetrahydrofolate + NADP(+) <=> (6R)-5,10-methenyltetrahydrofolate + NADPH | intracellular | 1.5.1.5 | Cyan7822_1730 or MetaCyc_GJAC_1756_MONOMER | -
5,10-Methenyltetrahydrofolate 5-hydrolase (decyclizing) | H2O + (6R)-5,10-methenyltetrahydrofolate <=> H(+) + 10-formyltetrahydrofolate(2-) | intracellular | 3.5.4.9, 6.3.4.3 | Cyan7822_1730 or MetaCyc_GJAC_1756_MONOMER | -
Formate:tetrahydrofolate ligase (ADP-forming) | ATP + formate + (6S)-5,6,7,8-tetrahydrofolate <=> 10-formyltetrahydrofolate(2-) + ADP + phosphate | intracellular | 3.5.4.9, 6.3.4.3 | Cyan7822_3511 or Cyan7822_4968 or MetaCyc_GJAC_1756_MONOMER | -
3-hydroxypropionate:NADP+ oxidoreductase | H(+) + 3-oxopropanoate + NADPH <=> NADP(+) + 3-hydroxypropanoate | intracellular | 1.1.1.-, 1.1.1.298 | MetaCyc_GJAC_427_MONOMER | -
citrate hydro-lyase (cis-aconitate-forming) | H2O + cis-aconitate(3-) <=> citrate | intracellular | 4.2.1.3, 4.2.1.4 | Cyan7822_0752 or MetaCyc_GJAC_760_MONOMER | -
acetyl-CoA:oxaloacetate C-acetyltransferase [(pro-S)-carboxymethyl-forming, ADP-phosphorylating] | CoA + citrate + ATP <=> acetyl-CoA(4-) + oxaloacetate + ADP + phosphate | intracellular | 2.3.3.8, 4.1.3.6 | Cyan7822_2117 | -
Acetate:CoA ligase (AMP-forming) | diphosphate(3-) + AMP + acetyl-CoA(4-) <=> CoA + acetate + ATP | intracellular | 6.2.1.1 | Cyan7822_0764 or MetaCyc_GJAC_772_MONOMER | -
ATP:acetate phosphotransferase | acetyl phosphate(2-) + ADP <=> acetate + ATP | intracellular | 2.7.2.1, 2.7.2.15 | Cyan7822_5235 or MetaCyc_GJAC_5288_MONOMER | -
Acetyl-CoA:acetyl-CoA C-acetyltransferase | CoA + acetoacetyl-CoA(4-) <=> 2 acetyl-CoA(4-) | intracellular | 2.3.1.16, 2.3.1.9 | Cyan7822_1326 | -
Acetyl-CoA:carbon-dioxide ligase (ADP-forming) | H(+) + malonyl-CoA(5-) + ADP + phosphate <=> acetyl-CoA(4-) + ATP + bicarbonate | intracellular | 6.4.1.2 | Cyan7822_2635 or Cyan7822_3259 or Cyan7822_4016 or Cyan7822_5591 | -
pyruvate:ferredoxin 2-oxidoreductase (CoA-acetylating) | H(+) + CO(2) + reduced ferredoxin + acetyl-CoA(4-) <=> CoA + oxidized ferredoxin + pyruvate | intracellular | 1.2.7.-, 1.2.7.1 | Cyan7822_1703 or Cyan7822_1909 or Cyan7822_2196 or Cyan7822_2730 or Cyan7822_4864 or Cyan7822_3035 or MetaCyc_GJAC_3072_MONOMER | -
2-oxoglutarate:ferredoxin oxidoreductase (decarboxylating) | 2 H(+) + CO(2) + 2 reduced ferredoxin + succinyl-CoA(5-) <=> CoA + 2 oxidized ferredoxin + 2-oxoglutarate | intracellular | 1.2.7.3 | Cyan7822_1909 | -
ATP:pyruvate,water phosphotransferase | H2O + pyruvate + ATP <=> 2 H(+) + AMP + phosphoenolpyruvate + phosphate | intracellular | 2.7.9.2 | Cyan7822_1627 or Cyan7822_2543 or Cyan7822_5418 or Cyan7822_1523 or Cyan7822_5122 or MetaCyc_GJAC_1653_MONOMER | -
phosphate:oxaloacetate carboxy-lyase (adding phosphate;phosphoenolpyruvate-forming) | H(+) + oxaloacetate + phosphate <=> CO(2) + H2O + phosphoenolpyruvate | intracellular | 4.1.1.31 | Cyan7822_2645 or Cyan7822_5417 | -
acetyl-CoA:phosphate acetyltransferase | CoA + acetyl phosphate(2-) <=> acetyl-CoA(4-) + phosphate | intracellular | 2.3.1.8 | - | -

Genes: Cyan7822_0764, MetaCyc_GJAC_772_MONOMER, Cyan7822_3782, Cyan7822_3783, Cyan7822_2824, MetaCyc_GJAC_2859_MONOMER, Cyan7822_0752, MetaCyc_GJAC_760_MONOMER, Cyan7822_3004, Cyan7822_1326, Cyan7822_5235, MetaCyc_GJAC_5288_MONOMER, Cyan7822_1400, Cyan7822_2645, Cyan7822_5417, Cyan7822_1627, Cyan7822_2543, Cyan7822_5418, Cyan7822_1523, Cyan7822_5122, MetaCyc_GJAC_1653_MONOMER, Cyan7822_2635, Cyan7822_3259, Cyan7822_4016, Cyan7822_5591, Cyan7822_1551, Cyan7822_3071, Cyan7822_3577, MetaCyc_GJAC_3618_MONOMER, Cyan7822_1730, MetaCyc_GJAC_1756_MONOMER, Cyan7822_3511, Cyan7822_4968, Cyan7822_1703, Cyan7822_1909, Cyan7822_2196, Cyan7822_2730, Cyan7822_4864, Cyan7822_3035, MetaCyc_GJAC_3072_MONOMER, Cyan7822_2117, MetaCyc_GJAC_427_MONOMER